One subsystem of AGORA 1.03 Clostridium botulinum A str. ATCC 19397, a genome-scale metabolic model of Clostridium botulinum A str. ATCC 19397: 17 reactions and 16 genes.

1. dihydroxy-acid dehydratase (2,3-dihydroxy-3-methylbutanoate), EC 4.2.1.9
   (R)-2,3-Dihydroxy-3-methylbutanoate -> 3-methyl-2-oxobutanoate + Water  (cytosol)
   Genes: 441770.4.peg.293

2. 2-oxoisovalerate dehydrogenase (acylating; 3-methyl-2-oxobutanoate), EC 1.2.1.25
   3-methyl-2-oxobutanoate + Coenzyme A + Nicotinamide adenine dinucleotide -> carbon dioxide + isobutyryl-CoA(4-) + Nicotinamide adenine dinucleotide - reduced  (cytosol)

3. acyl-CoA dehydrogenase (Isobutiryl-CoA), EC 1.3.99.2
   2 isobutyryl-CoA(4-) + O2 -> 2 2-Methylprop-2-enoyl-CoA + 2 Water  (cytosol)
   Genes: g.1488.peg.2301 or g.1488.peg.1960 or g.1488.peg.2185 or g.1488.peg.1476

4. Valine Transaminase, EC 2.6.1.42, 2.6.1.6
   2-Oxoglutarate + L-valine <-> 3-methyl-2-oxobutanoate + L-glutamate(1-)  (cytosol)
   Genes: g.1488.peg.1714

5. Isoleucine Transaminase, EC 2.6.1.42
   2-Oxoglutarate + L-isoleucine <-> 3-methyl-2-oxopentanoate + L-glutamate(1-)  (cytosol)
   Genes: g.1488.peg.1714

6. 2-oxoisovalerate dehydrogenase (acylating; 3-methyl-2-oxopentanoate), EC 1.2.1, 1.2.1.25
   3-methyl-2-oxopentanoate + Coenzyme A + Nicotinamide adenine dinucleotide -> 2-methylbutanoyl-CoA(4-) + carbon dioxide + Nicotinamide adenine dinucleotide - reduced  (cytosol)
   Genes: unknown gene

7. (S)-2-methylbutanoyl-CoA:oxygen 2,3-oxidoreductase, EC 1.3.99.2
   2 2-methylbutanoyl-CoA(4-) + O2 -> 2 2-methylcrotonoyl-CoA(4-) + 2 Water  (cytosol)
   Genes: g.1488.peg.2301 or g.1488.peg.1476 or g.1488.peg.1960 or g.1488.peg.2185

8. Leucine Transaminase, EC 2.6.1.42, 2.6.1.6, 2.6.1.67
   2-Oxoglutarate + L-leucine <-> 4-methyl-2-oxopentanoate + L-glutamate(1-)  (cytosol)
   Genes: 441770.6.peg.2610

9. 2-oxoisovalerate dehydrogenase (acylating; 4-methyl-2-oxopentaoate), EC 1.2.1, 1.2.1.25
   4-methyl-2-oxopentanoate + Coenzyme A + Nicotinamide adenine dinucleotide <-> carbon dioxide + Isovaleryl-CoA + Nicotinamide adenine dinucleotide - reduced  (cytosol)
   Genes: unknown gene

10. (R)-2-Hydroxyisocaproate oxidoreductase
   4-methyl-2-oxopentanoate + proton + Nicotinamide adenine dinucleotide - reduced <-> Nicotinamide adenine dinucleotide + (R)-2-Hydroxyisocaproate  (cytosol)
   Genes: 441770.6.peg.3215

11. Isocaproyl-CoA:(R)-2-Hydroxyisocaproate CoA-transferase
   Isocaproyl-CoA + (R)-2-Hydroxyisocaproate <-> Isocaproate + (R)-2-Hydroxyisocaproyl-CoA  (cytosol)
   Genes: 441770.6.peg.2061

12. Hydroxyisocaproyl-CoA dehydratase
   (R)-2-Hydroxyisocaproyl-CoA -> Water + Isocaprenoyl-CoA  (cytosol)
   Genes: 441770.6.peg.2059 and 441770.6.peg.2060

13. Isocaprenoyl-CoA oxidoreductase, electron bifurcating
   Oxidized ferredoxin + 2 proton + Isocaprenoyl-CoA + 2 Nicotinamide adenine dinucleotide - reduced <-> Reduced ferredoxin + Isocaproyl-CoA + 2 Nicotinamide adenine dinucleotide  (cytosol)
   Genes: 441770.6.peg.2056 and 441770.6.peg.2057 and 441770.6.peg.2058

14. Dihydroxy-acid dehydratase (2,3-dihydroxy-3-methylpentanoate), EC 4.2.1.9
   (R)-2,3-Dihydroxy-3-methylpentanoate -> 3-methyl-2-oxopentanoate + Water  (cytosol)
   Genes: 441770.4.peg.293

15. Leucine oxidation by gut bacteria
   2 Water + 3 L-leucine -> carbon dioxide + 2 Isocaproate + Isovalerate, 3-Methylbutanoate + 3 Ammonium  (cytosol)

16. 3-oxoacid CoA-transferase (Succinyl-CoA: acetoacetate)
   acetoacetate + Succinyl-CoA <-> Acetoacetyl-CoA + Succinate  (cytosol)
   Genes: (g.1488.peg.1405) and (g.1488.peg.1292)

17. Valine oxidation by gut bacteria
   4 Water + 5 L-valine -> carbon dioxide + proton + 6 Isobutyrate, 2-Methylpropanoate + 5 Ammonium  (cytosol)

Genes: g.1488.peg.2301, g.1488.peg.1476, g.1488.peg.1960, g.1488.peg.2185, 441770.4.peg.293, 441770.6.peg.2059, 441770.6.peg.2060, 441770.6.peg.2061, 441770.6.peg.2056, 441770.6.peg.2057, 441770.6.peg.2058, g.1488.peg.1714, 441770.6.peg.2610, g.1488.peg.1405, g.1488.peg.1292, 441770.6.peg.3215

Subsystem: Valine, leucine, and isoleucine metabolism